Model Exported from COBRA Toolbox (jensenlab/BacterAI): Fructose and mannose metabolism
Organism: an organism or community that the file does not name
3 reactions and 4 genes.
The model file names no subsystems; reactions are grouped by the subsystem or pathway that their identifiers have in BiGG, VMH, KEGG or MetaCyc, so a group may be only a fragment of its pathway.

1. ATP:D-fructose-1-phosphate 6-phosphotransferase, EC 2.7.1.56
   ATP + D-fructose-1-phosphate → ADP + H+ + D-fructose-1,6-bisphosphate  (cytosol)
   Genes: SMU_113 or SMU_871

2. beta-D-Fructan fructohydrolase, EC 3.2.1.80
   H2O + Fructan → 2 D-Fructose  (cytosol)
   Genes: SMU_78

3. D-sorbitol-6-phosphate:NAD 2-oxidoreductase, EC 1.1.1.140
   NAD + Sorbitol 6-phosphate ⇌ NADH + H+ + D-fructose-6-phosphate  (cytosol)
   Genes: SMU_308

Genes: SMU_113, SMU_871, SMU_78, SMU_308